A KEGG organism pathway
Organism: Chlamydia trachomatis RC-J/943 (Prokaryotes > Bacteria > Chlamydiota > Chlamydia)
Projected from a reference pathway through KEGG orthologs, so not all of it need apply to this organism.

[Interactions and regulation (reference wiring, genes placed by orthology)]
CTRC943_01735 [ptsI] activates CTRC943_01740 [ptsH] by phosphorylation.
Nitrogen is linked to CTRC943_01485 [ptsN]/CTRC943_01490 [ptsN] (relation type not given).

[Genes]
CTRC943_01735: phosphoenolpyruvate-protein phosphotransferase [K08483; EC 2.7.3.9]
CTRC943_01740: phosphocarrier protein HPr [K02784]
CTRC943_01485: PTS family membrane transport protein IIA subunit [K02806; EC 2.7.1.-]
CTRC943_01490: PTS-family membrane transport protein IIA component [K02806; EC 2.7.1.-]

The pathway described above: Phosphotransferase system (PTS) - Chlamydia trachomatis RC-J/943
KEGG pathway ctcj02060
Class: Environmental Information Processing > Membrane transport

The phosphoenolpyruvate (PEP)-dependent phosphotransferase system (PTS) is a major mechanism used by bacteria for uptake of carbohydrates, particularly hexoses, hexitols, and disaccharides, where the source of energy is from PEP. The PTS consists of two general components, enzyme I (EI) and histidine phosphocarrier protein (HPr), and of membrane-bound sugar specific permeases (enzymes II). Each enzyme II (EII) complex consists of one or two hydrophobic integral membrane domains (domains C and D) and two hydrophilic domains (domains A and B). EII complexes may exist as distinct proteins or as a single multidomain protein. The PTS catalyzes the uptake of carbohydrates and their conversion into their respective phosphoesters during transport. There are four successive phosphoryl transfers in the PTS. Initial autophosphorylation of EI, using PEP as a substrate, is followed by transfer of the phosphoryl group from EI to HPr. EIIA catalyzes the self-phosphoryl transfer from HPr after which the phosphoryl group is transferred to histidine or cysteine residues of EIIB. The sugar is transported through the membrane-bound EIIC and is phosphorylated by the appropriate sugar-specific EIIB.
